One subsystem of AGORA2 Staphylococcus aureus subsp aureus TCH130, a genome-scale metabolic model of Staphylococcus aureus subsp aureus TCH130, version 2.01: 6 reactions and 5 genes.

1. Dimethylallyltranstransferase, EC 2.5.1.1
   Dimethylallyl diphosphate + Isopentenyl diphosphate => Geranyl diphosphate + Diphosphate  (cytosol)
   Genes: unknown gene and HMPREF0774_RS08080 and unknown genes

2. Geranyltranstransferase, EC 2.5.1.10
   Geranyl diphosphate + Isopentenyl diphosphate => Farnesyl diphosphate + Diphosphate  (cytosol)
   Genes: unknown gene and HMPREF0774_RS08080 and unknown genes

3. farnesyl-diphosphate:farnesyl-diphosphate farnesyltransferase (4,4-diapophytoene forming)
   2 Farnesyl diphosphate => Dehydrosqualene + 2 Diphosphate  (cytosol)
   Genes: HMPREF0774_RS05500

4. Farnesyltranstransferase, EC 2.5.1.29
   Farnesyl diphosphate + Isopentenyl diphosphate => 2-trans,6-trans,10-trans-geranylgeranyl diphosphate(3-) + Diphosphate  (cytosol)
   Genes: HMPREF0774_RS08335 or HMPREF0774_RS08325

5. Farnesyltranstransferase (Trans, Trans, Cis-Geranylgeranyl Diphosphate-Generating), EC 2.5.1.-
   Farnesyl diphosphate + Isopentenyl diphosphate => Diphosphate + trans,trans,cis-Geranylgeranyl diphosphate  (cytosol)
   Genes: HMPREF0774_RS09370

6. (R)-Mevalonate:NADP+ Oxidoreductase (Coa Acylating), EC 1.1.1.34
   CoA + (R)-mevalonate + 2 NADP+ <=> 2 H+ + Hydroxymethylglutaryl-CoA + 2 NADPH  (cytosol)

Genes: HMPREF0774_RS08080, HMPREF0774_RS05500, HMPREF0774_RS08335, HMPREF0774_RS08325, HMPREF0774_RS09370

Subsystem: Cholesterol metabolism